Pathway: RNA polymerase - Synechococcus sp. LTW-R
KEGG pathway sylt03020
Organism: Synechococcus sp. LTW-R (Prokaryotes > Bacteria > Cyanobacteriota > Synechococcus)
The steps and any description are KEGG's general ones. This genome's genes are matched to them by orthology.
Only part of this genome's gene assignments is listed here.
Class: Genetic Information Processing > Transcription

## Genes
  rpoB (H0O22_12555): DNA-directed RNA polymerase subunit beta [K03043; EC 2.7.7.6]
  H0O22_12560: DNA-directed RNA polymerase subunit gamma [K03046; EC 2.7.7.6]
